One subsystem of Path2Models BMID000000140470, a genome-scale metabolic model of Shewanella loihica (strain ATCC BAA-1088 / PV-4): 1 reaction and 2 genes.
The model assigns no subsystems; reactions are grouped by the KEGG pathway of their KEGG reaction, so a group may be only a fragment of its pathway. Arrows are two-way because the pipeline did not curate directions.

reaction | equation | compartment | EC | gene rule | PMID
R05506 | CoA + 3-oxo-3-phenylpropionyl-CoA <=> acetyl-CoA(4-) + benzoyl-CoA | intracellular | 2.3.1.-, 2.3.1.16 | Shew_0018 or Shew_2426 | -

Genes: Shew_0018, Shew_2426

Subsystem: Ethylbenzene degradation